Lactobacillus paracollinoides DSM 15502 = JCM 11969 (Tjmoutinho/Lactobacillus): Inositol phosphate metabolism
Organism: Secundilactobacillus paracollinoides DSM 15502 = JCM 11969
3 reactions and 2 genes.
The model file names no subsystems; reactions are grouped by the subsystem or pathway that their identifiers have in BiGG, VMH, KEGG or MetaCyc, so a group may be only a fragment of its pathway.

- H2O + Inositol 1-phosphate → Phosphate + L-Inositol in the cytosol. 1D-myo-Inositol 1-phosphate phosphohydrolase (EC 3.1.3.25), encoded by 1423785_._4_._peg_._2761.
- H2O + Inositol 4-phosphate → Phosphate + L-Inositol in the cytosol. 1D-myo-Inositol 4-phosphate phosphohydrolase (EC 3.1.3.25), encoded by 1423785_._4_._peg_._2761.
- H2O + DKDI → H+ + 5-Deoxy glucuronic acid in the cytosol. 3D-(3,5/4)-Trihydroxycyclohexane-1,2-dione acylhydrolase (decyclizing) (EC 3.7.1.-, 3.7.1.22), encoded by 1423785_._4_._peg_._2357.